One subsystem of iRS1597 (DanniD3/REI601M_lokaverkefni), a genome-scale metabolic model of Arabidopsis thaliana: 3 reactions and 2 genes.
The model file names no subsystems; reactions are grouped by the subsystem or pathway that their identifiers have in BiGG, VMH, KEGG or MetaCyc, so a group may be only a fragment of its pathway.

1. 3-phosphonopyruvate carboxy-lyase
   H+ + 3-Phosphonopyruvate → CO2 + Phosphonoacetaldehyde  (cytoplasm)

2. CTP:ethanolamine-phosphate cytidylyltransferase
   CTP + 2-Aminoethylphosphonate → Diphosphate + CMP-2-aminoethylphosphonate  (cytoplasm)
   Genes: PECT1 [AT2G38670]

3. CMP-2-aminoethylphosphonate:1,2-diacylglycerol
   CMP-2-aminoethylphosphonate + Diacylglycerol → H+ + CMP + Diacylglyceryl-2-aminoethylphosphonate  (cytoplasm)
   Genes: AAPT1 [AT1G13560]

Subsystem: Phosphonate and phosphinate metabolism